# Cardiolipin Biosynthesis CL(10:0/15:1(11Z)/15:1(9Z)/26:0) (PW004926)

Organism: Saccharomyces cerevisiae S288C
Source: YMDB

## Proteins
Probable 1-acyl-sn-glycerol-3-phosphate acyltransferase (SLC1, YDL052C, P33333); Glycerol-3-phosphate O-acyltransferase 1 (GPT1, YBL011W, P32784); Glycerol-3-phosphate O-acyltransferase 2 (GPT2, YKR067W, P36148); Lysophospholipid acyltransferase (ALE1, YOR175C, Q08548); CDP-diacylglycerol--glycerol-3-phosphate 3-phosphatidyltransferase (PGS1, YCL004W, P25578); Phosphatidate cytidylyltransferase (CDS1, YBR029C, P38221); Cardiolipin synthase (CRD1, YDL142C, Q07560); Lipase 5 (TGL5, YOR081C, Q12043); Lipase 4 (TGL4, YKR089C, P36165); Phosphatidylglycerophosphatase GEP4, mitochondrial (GEP4, YHR100C, P38812); Taz1p (N1NWI7); Cld1p (N1P9W4); Mitochondrial distribution and morphology protein 35 (MDM35, YKL053C-A, O60200); Mitochondrial distribution and morphology protein 10 (MDM10, YAL010C, P18409); Maintenance of mitochondrial morphology protein 1 (MMM1, YLL006W, P41800); Mitochondrial distribution and morphology protein 34 (MDM34, YGL219C, P53083); Phosphatidate cytidylyltransferase, mitochondrial (TAM41, YGR046W, P53230); Protein UPS1, mitochondrial (UPS1, YLR193C, Q05776); Lysophosphatidic acid:oleoyl-CoA acyltransferase 1 (LOA1, YPR139C, Q06508); Mitochondrial distribution and morphology protein 12 (MDM12, YOL009C, Q92328)

## Metabolites
Coenzyme A; Glycerol 3-phosphate; Pyrophosphate; LPA(16:0/0:0); Cytidine triphosphate; Palmityl-CoA; Dihydroxyacetone phosphate; Cytidine monophosphate; NADPH; NADP; hexadec-2-enoyl-CoA; palmitoyl-CoA; hydron; water; phosphate; PA(16:0/16:1(9Z)); CL(10:0/15:1(11Z)/15:1(9Z)/26:0); 1-MLCL(0:0/16:0/16:0/16:0); 2-MLCL(16:0/16:0/16:0/0:0); CDP-DG(10:0/15:1(11Z)); CDP-DG(15:1(9Z)/26:0); PA(10:0/15:1(11Z)); PGP(16:0/16:0); PG(16:0/16:0); Glycerone phosphate

## Reactions of these enzymes among the pathway's metabolites
1. PA(10:0/15:1(11Z)) + Hydrogen Ion + Cytidine triphosphate => Pyrophosphate + CDP-DG(10:0/15:1(11Z)); enzyme: Phosphatidate cytidylyltransferase (CDS1), Phosphatidate cytidylyltransferase, mitochondrial (TAM41)
2. CDP-DG(10:0/15:1(11Z)) + Glycerol 3-phosphate => PGP(16:0/16:0) + Hydrogen Ion + Cytidine monophosphate; enzyme: CDP-diacylglycerol--glycerol-3-phosphate 3-phosphatidyltransferase (PGS1)
3. PGP(16:0/16:0) + water => phosphate + PG(16:0/16:0); enzyme: Phosphatidylglycerophosphatase GEP4, mitochondrial (GEP4)
4. PG(16:0/16:0) + CDP-DG(15:1(9Z)/26:0) => Cytidine monophosphate + Hydrogen Ion + CL(10:0/15:1(11Z)/15:1(9Z)/26:0); enzyme: Cardiolipin synthase (CRD1)
5. CL(10:0/15:1(11Z)/15:1(9Z)/26:0) => 1-MLCL(0:0/16:0/16:0/16:0); enzyme: Cld1p (N1P9W4)
6. 2-MLCL(16:0/16:0/16:0/0:0) => CL(10:0/15:1(11Z)/15:1(9Z)/26:0); enzyme: Taz1p (N1NWI7)